One subsystem of m9-EX_glc_e7.44-imipenem_60minContext_Model (extrevaro/e-merlin), a genome-scale metabolic model of Pseudomonas putida KT2440: 7 reactions and 26 genes.
The model file names no subsystems; reactions are grouped by the subsystem or pathway that their identifiers have in BiGG, VMH, KEGG or MetaCyc, so a group may be only a fragment of its pathway.

- ATP C10H12N5O13P3 [cytosol] + Choline sulfate [periplasm] + H2O [cytosol] → ADP C10H12N5O10P2 [cytosol] + Choline sulfate [cytosol] + H+ [cytosol] + Phosphate [cytosol]. Choline sulfate ABC transporter, encoded by (PP_0075 and PP_0076) or (PP_0868 and PP_0869 and PP_0870) or (PP_0868 and PP_0870 and PP_0871).
- ATP C10H12N5O13P3 [cytosol] + H2O [cytosol] + D-Lysine [periplasm] → ADP C10H12N5O10P2 [cytosol] + H+ [cytosol] + D-Lysine [cytosol] + Phosphate [cytosol]. D lysine transport via ABC system  periplasm, encoded by (PP_0280 and PP_0281 and PP_0282 and PP_0283) or (PP_3593 and PP_3594 and PP_3595 and PP_3597) or (PP_4483 and PP_4484 and PP_4485 and PP_4486).
- ATP C10H12N5O13P3 [cytosol] + L Ectoine [periplasm] + H2O [cytosol] → ADP C10H12N5O10P2 [cytosol] + L Ectoine [cytosol] + H+ [cytosol] + Phosphate [cytosol]. L ectoine transport via ABC system  periplasm, encoded by PP_4425 and PP_4426 and PP_4427 and PP_4428.
- ATP C10H12N5O13P3 [cytosol] + H2O [cytosol] + Phenylacetaldehyde [periplasm] → ADP C10H12N5O10P2 [cytosol] + H+ [cytosol] + Phenylacetaldehyde [cytosol] + Phosphate [cytosol]. Phenylacetaldehyde transport via ABC system  periplasm, encoded by PP_3466 or (PP_2673 and PP_2676).
- ATP C10H12N5O13P3 [cytosol] + H2O [cytosol] + Phenylethyl alcohol [periplasm] → ADP C10H12N5O10P2 [cytosol] + H+ [cytosol] + Phosphate [cytosol] + Phenylethyl alcohol [cytosol]. Phenylethylethanol abc transporter, encoded by PP_2673 and PP_2676.
- Cis 4 Hydroxy D proline [periplasm] + ATP C10H12N5O13P3 [cytosol] + H2O [cytosol] → Cis 4 Hydroxy D proline [cytosol] + ADP C10H12N5O10P2 [cytosol] + H+ [cytosol] + Phosphate [cytosol]. Cis 4 Hydroxy D proline transport via ABC system, encoded by PP_1259.
- Trans 4 Hydroxy L proline C5H9NO3 [periplasm] + ATP C10H12N5O13P3 [cytosol] + H2O [cytosol] → Trans 4 Hydroxy L proline C5H9NO3 [cytosol] + ADP C10H12N5O10P2 [cytosol] + H+ [cytosol] + Phosphate [cytosol]. Trans 4 Hydroxy D proline transport via ABC system, encoded by PP_1259.

Subsystem: Transport, ABC system